Eicosanoid metabolism in Homo sapiens (part 2 of 2)
Subsystem of recon2 (ImNotaGit/MTA), a genome-scale metabolic model of Homo sapiens. It holds 257 reactions and 93 genes.

reaction | equation | compartment | EC | gene rule | PMID
RE3582X: RE3582 | CoA-18-COOH-15E-dinor-LTE4 <=> 16E-18-oxo-18-CoA-dinor-LTE4 | peroxisome | 5.3.3.8 | (ECI2) or (EHHADH) | 12054595
RE3583X: RE3583 | Water + 16E-18-oxo-18-CoA-dinor-LTE4 <=> 16(S)-hydroxy-18-oxo-18-CoA-LTE4 | peroxisome | 4.2.1.17 | EHHADH | 12054595
RE3573X: RE3573 | proton + Nicotinamide adenine dinucleotide - reduced + 16,18-oxo-18-CoA-dinor-LTE4 <=> Nicotinamide adenine dinucleotide + 16(S)-hydroxy-18-oxo-18-CoA-LTE4 | peroxisome | 1.1.1.35 | (HSD17B4) or (EHHADH) | 12054595
RE3011M: RE3011 | Nicotinamide adenine dinucleotide + 20-hydroxy-leukotriene B4(1-) <=> proton + Nicotinamide adenine dinucleotide - reduced + 20-oxo-leukotriene B4 | mitochondrion | 1.1.1.1 | ADHFE1 | 11368003, 9799565, 9862787
RE3012M: RE3012 | Water + Nicotinamide adenine dinucleotide + 20-oxo-leukotriene B4 <=> 2 proton + Nicotinamide adenine dinucleotide - reduced + 20-carboxy-leukotriene-B4 | mitochondrion | 1.2.1.3 | (ALDH2) or (ALDH1B1) or (ALDH7A1) | 11368003, 9799565, 9862787
RE3562M: RE3562 | Coenzyme A + ATP + 20-carboxy-leukotriene-B4 <=> AMP + Diphosphate + 20-CoA-20-oxo-leukotriene B4 | mitochondrion | 6.2.1.3 | (ACSL4) or (ACSL3) or (ACSL1) or (ACSL5) or (ACSL6) | 9784915
RE3561M: RE3561 | O2 + 20-CoA-20-oxo-leukotriene B4 => Hydrogen peroxide + 18E-20-oxo-20-CoA-LTB4 | mitochondrion | 1.3.3.6 | ACOX1 | 12054595
RE3563M: RE3563 | Water + 18E-20-oxo-20-CoA-LTB4 <=> 20-CoA-20-oxo-18R-hydroxyleucotriene B4 | mitochondrion | 4.2.1.17 | (ECHS1) or (HADHA) or (EHHADH) or (HADHB) | 12054595
RE3564M: RE3564 | Nicotinamide adenine dinucleotide + 20-CoA-20-oxo-18R-hydroxyleucotriene B4 <=> proton + Nicotinamide adenine dinucleotide - reduced + 18,20-dioxo-20-CoA-leukotriene B4 | mitochondrion | 1.1.1.35 | (HSD17B4) or (EHHADH) or (HADH) or (HSD17B10) | 12054595
RE3597M: RE3597 | proton + Nicotinamide adenine dinucleotide phosphate - reduced + 20-carboxy-leukotriene-B4 <=> Nicotinamide adenine dinucleotide phosphate + 20-COOH-10,11-dihydro-LTB4 | mitochondrion | 1.1.1.184 | DHRS4 | 8847485, 9862787
RE3011R: RE3011 | Nicotinamide adenine dinucleotide + 20-hydroxy-leukotriene B4(1-) <=> proton + Nicotinamide adenine dinucleotide - reduced + 20-oxo-leukotriene B4 | endoplasmic reticulum | 1.1.1.1 | - | 11368003, 9799565, 9862787
RE3012R: RE3012 | Water + Nicotinamide adenine dinucleotide + 20-oxo-leukotriene B4 <=> 2 proton + Nicotinamide adenine dinucleotide - reduced + 20-carboxy-leukotriene-B4 | endoplasmic reticulum | 1.2.1.3 | (ALDH3A2) or (ALDH3A1) | 11368003, 9799565, 9862787
RE3016R: RE3016 | Water + proton + 20-carboxy-leukotriene-B4 <=> 20-trihydroxy-leukotriene-B4 | endoplasmic reticulum | - | - | 11368003, 9799565, 9862787
RE3562R: RE3562 | ATP + Coenzyme A + 20-carboxy-leukotriene-B4 <=> AMP + Diphosphate + 20-CoA-20-oxo-leukotriene B4 | endoplasmic reticulum | 6.2.1.3 | (SLC27A2) or (ACSL4) or (ACSL3) or (ACSL1) or (ACSL5) or (ACSL6) | 9784915
RE3017R: RE3017 | Water + 20-oxo-leukotriene B4 <=> 20-dihydroxyleukotriene B4 | endoplasmic reticulum | - | - | 11368003, 9799565, 9862787
RE3015R: RE3015 | O2 + proton + Nicotinamide adenine dinucleotide phosphate - reduced + 20-dihydroxyleukotriene B4 => Water + Nicotinamide adenine dinucleotide phosphate + 20-trihydroxy-leukotriene-B4 | endoplasmic reticulum | 1.14.13.30 | (CYP4F2) or (CYP4F3) or (CYP4F22) | 11368003, 9799565, 9862787
RE3012C: RE3012 | Water + Nicotinamide adenine dinucleotide + 20-oxo-leukotriene B4 <=> 2 proton + Nicotinamide adenine dinucleotide - reduced + 20-carboxy-leukotriene-B4 | cytosol | 1.2.1.3 | (ALDH9A1) or (ALDH3A1) | 11368003, 9799565, 9862787
RE3562C: RE3562 | ATP + Coenzyme A + 20-carboxy-leukotriene-B4 <=> AMP + Diphosphate + 20-CoA-20-oxo-leukotriene B4 | cytosol | 6.2.1.3 | ACSL6 | 9784915
RE3014C: RE3014 | O2 + proton + Nicotinamide adenine dinucleotide phosphate - reduced + 20-hydroxy-leukotriene B4(1-) => Water + Nicotinamide adenine dinucleotide phosphate + 20-dihydroxyleukotriene B4 | cytosol | 1.14.13.30 | - | 11368003, 9799565, 9862787
RE3015C: RE3015 | O2 + proton + Nicotinamide adenine dinucleotide phosphate - reduced + 20-dihydroxyleukotriene B4 => Water + Nicotinamide adenine dinucleotide phosphate + 20-trihydroxy-leukotriene-B4 | cytosol | 1.14.13.30 | - | 11368003, 9799565, 9862787
RE3014R: RE3014 | O2 + proton + Nicotinamide adenine dinucleotide phosphate - reduced + 20-hydroxy-leukotriene B4(1-) => Water + Nicotinamide adenine dinucleotide phosphate + 20-dihydroxyleukotriene B4 | endoplasmic reticulum | 1.14.13.30 | (CYP4F2) or (CYP4F3) or (CYP4F22) | 11368003, 9799565, 9862787
RE3307C: RE3307 | Nicotinamide adenine dinucleotide phosphate + 6-trans-leukotriene B4 <=> proton + Nicotinamide adenine dinucleotide phosphate - reduced + 5-oxo-6-trans-leukotriene B4 | cytosol | 1.1.1.184 | (CBR3) or (CBR1) | 9694844
RE3307M: RE3307 | Nicotinamide adenine dinucleotide phosphate + 6E-12-epi-leukotriene B4 <=> proton + Nicotinamide adenine dinucleotide phosphate - reduced + 5-oxo-6E-12-epi-leukotriene B4 | mitochondrion | 1.1.1.184 | DHRS4 | 9694844
RE3308M: RE3308 | proton + Nicotinamide adenine dinucleotide phosphate - reduced + 5-oxo-6E-12-epi-leukotriene B4 <=> Nicotinamide adenine dinucleotide phosphate + 6,7-dihydro-5-oxo-12-epi-leukotriene B | mitochondrion | 1.14.14.1 | - | 9694844
RE3335M: RE3335 | Coenzyme A + ATP + 6,7-dihydro-5-oxo-12-epi-leukotriene B <=> AMP + Diphosphate + 5-oxo-12(R)-hydroxy-eicosa-8E,10E,14Z-trienoyl-CoA | mitochondrion | 6.2.1.3 | (ACSL4) or (ACSL3) or (ACSL1) or (ACSL5) or (ACSL6) | 9784915
RE3334M: RE3334 | O2 + 5-oxo-12(R)-hydroxy-eicosa-8E,10E,14Z-trienoyl-CoA => Hydrogen peroxide + 5-oxo-12(R)-hydroxy-eicosa-2E,8E,10E,14Z-tetraenoyl-CoA | mitochondrion | 1.3.3.6 | ACOX1 | 7649996
RE3337M: RE3337 | Water + 5-oxo-12(R)-hydroxy-eicosa-2E,8E,10E,14Z-tetraenoyl-CoA <=> 3(S),12(R)-dihydroxy-5-oxo-eicosa-8E,10E,14Z-trienoyl-CoA | mitochondrion | 4.2.1.17 | (ECHS1) or (HADHA) or (EHHADH) or (HADHB) | 7649996
RE3338M: RE3338 | Nicotinamide adenine dinucleotide + 3(S),12(R)-dihydroxy-5-oxo-eicosa-8E,10E,14Z-trienoyl-CoA <=> proton + Nicotinamide adenine dinucleotide - reduced + 3,5-dioxo-12(R)-hydroxy-eicosa-8E,10E,14Z-trienoyl-CoA | mitochondrion | 1.1.1.35 | (HSD17B4) or (EHHADH) or (HADH) or (HSD17B10) | 7649996
RE3345M: RE3345 | Coenzyme A + ATP + 6,7-dihydro-5-oxo-12-epi-leukotriene B <=> AMP + Diphosphate + 5-oxo-12(S)-hydroxy-eicosa-8E,10E,14Z-trienoyl-CoA | mitochondrion | 6.2.1.3 | (ACSL4) or (ACSL3) or (ACSL1) or (ACSL5) or (ACSL6) | 9784915
RE3341M: RE3341 | O2 + 5-oxo-12(S)-hydroxy-eicosa-8E,10E,14Z-trienoyl-CoA => Hydrogen peroxide + 5-oxo-12(S)-hydroxy-eicosa-2E,8E,10E,14Z-tetraenoyl-CoA | mitochondrion | 1.3.3.6 | ACOX1 | 7649996
RE3344M: RE3344 | Water + 5-oxo-12(S)-hydroxy-eicosa-2E,8E,10E,14Z-tetraenoyl-CoA <=> 3(S),12(S)-dihydroxy-5-oxo-eicosa-8E,10E,14Z-trienoyl-CoA | mitochondrion | 4.2.1.17 | (ECHS1) or (HADHA) or (EHHADH) or (HADHB) | 7649996
RE3340M: RE3340 | Nicotinamide adenine dinucleotide + 3(S),12(S)-dihydroxy-5-oxo-eicosa-8E,10E,14Z-trienoyl-CoA <=> proton + Nicotinamide adenine dinucleotide - reduced + 3,5-dioxo-12(S)-hydroxy-eicosa-8E,10E,14Z-trienoyl-CoA | mitochondrion | 1.1.1.35 | (HSD17B4) or (EHHADH) or (HADH) or (HSD17B10) | 7649996
RE3307X: RE3307 | Nicotinamide adenine dinucleotide phosphate + 6E-12-epi-leukotriene B4 <=> proton + Nicotinamide adenine dinucleotide phosphate - reduced + 5-oxo-6E-12-epi-leukotriene B4 | peroxisome | 1.1.1.184 | DHRS4 | 9694844
RE3308X: RE3308 | proton + Nicotinamide adenine dinucleotide phosphate - reduced + 5-oxo-6E-12-epi-leukotriene B4 <=> Nicotinamide adenine dinucleotide phosphate + 6,7-dihydro-5-oxo-12-epi-leukotriene B | peroxisome | 1.14.14.1 | - | 9694844
RE3335X: RE3335 | Coenzyme A + ATP + 6,7-dihydro-5-oxo-12-epi-leukotriene B <=> AMP + Diphosphate + 5-oxo-12(R)-hydroxy-eicosa-8E,10E,14Z-trienoyl-CoA | peroxisome | 6.2.1.3 | (SLC27A2) or (ACSL4) or (ACSL3) or (ACSL1) or (ACSL5) or (ACSL6) | 9784915
RE3334X: RE3334 | O2 + 5-oxo-12(R)-hydroxy-eicosa-8E,10E,14Z-trienoyl-CoA => Hydrogen peroxide + 5-oxo-12(R)-hydroxy-eicosa-2E,8E,10E,14Z-tetraenoyl-CoA | peroxisome | 1.3.3.6 | (ACOX3) or (ACAA1) or (ACOX2) or (ACOX1) | 7649996
RE3337X: RE3337 | Water + 5-oxo-12(R)-hydroxy-eicosa-2E,8E,10E,14Z-tetraenoyl-CoA <=> 3(S),12(R)-dihydroxy-5-oxo-eicosa-8E,10E,14Z-trienoyl-CoA | peroxisome | 4.2.1.17 | EHHADH | 7649996
RE3338X: RE3338 | Nicotinamide adenine dinucleotide + 3(S),12(R)-dihydroxy-5-oxo-eicosa-8E,10E,14Z-trienoyl-CoA <=> proton + Nicotinamide adenine dinucleotide - reduced + 3,5-dioxo-12(R)-hydroxy-eicosa-8E,10E,14Z-trienoyl-CoA | peroxisome | 1.1.1.35 | (HSD17B4) or (EHHADH) | 7649996
RE3345X: RE3345 | Coenzyme A + ATP + 6,7-dihydro-5-oxo-12-epi-leukotriene B <=> AMP + Diphosphate + 5-oxo-12(S)-hydroxy-eicosa-8E,10E,14Z-trienoyl-CoA | peroxisome | 6.2.1.3 | (SLC27A2) or (ACSL4) or (ACSL3) or (ACSL1) or (ACSL5) or (ACSL6) | 9784915
RE3341X: RE3341 | O2 + 5-oxo-12(S)-hydroxy-eicosa-8E,10E,14Z-trienoyl-CoA => Hydrogen peroxide + 5-oxo-12(S)-hydroxy-eicosa-2E,8E,10E,14Z-tetraenoyl-CoA | peroxisome | 1.3.3.6 | (ACOX3) or (ACAA1) or (ACOX2) or (ACOX1) | 7649996
RE3344X: RE3344 | Water + 5-oxo-12(S)-hydroxy-eicosa-2E,8E,10E,14Z-tetraenoyl-CoA <=> 3(S),12(S)-dihydroxy-5-oxo-eicosa-8E,10E,14Z-trienoyl-CoA | peroxisome | 4.2.1.17 | EHHADH | 7649996
RE3340X: RE3340 | Nicotinamide adenine dinucleotide + 3(S),12(S)-dihydroxy-5-oxo-eicosa-8E,10E,14Z-trienoyl-CoA <=> proton + Nicotinamide adenine dinucleotide - reduced + 3,5-dioxo-12(S)-hydroxy-eicosa-8E,10E,14Z-trienoyl-CoA | peroxisome | 1.1.1.35 | (HSD17B4) or (EHHADH) | 7649996
RE3308C: RE3308 | proton + Nicotinamide adenine dinucleotide phosphate - reduced + 5-oxo-6E-12-epi-leukotriene B4 <=> Nicotinamide adenine dinucleotide phosphate + 6,7-dihydro-5-oxo-12-epi-leukotriene B | cytosol | 1.14.14.1 | - | 9694844
RE3345C: RE3345 | ATP + Coenzyme A + 6,7-dihydro-5-oxo-12-epi-leukotriene B <=> AMP + Diphosphate + 5-oxo-12(S)-hydroxy-eicosa-8E,10E,14Z-trienoyl-CoA | cytosol | 6.2.1.3 | ACSL6 | 9784915
RE3308R: RE3308 | proton + Nicotinamide adenine dinucleotide phosphate - reduced + 5-oxo-6E-12-epi-leukotriene B4 <=> Nicotinamide adenine dinucleotide phosphate + 6,7-dihydro-5-oxo-12-epi-leukotriene B | endoplasmic reticulum | 1.14.14.1 | (CYP1A1) or (CYP1A2) or (CYP2E1) or (CYP3A4) or (CYP2C8) or (CYP2D6) or (CYP2A6) or (CYP19A1) or (CYP2C9) or (CYP4B1) or (CYP2B6) or (CYP3A5) or (CYP2A7) or (CYP3A7) or (CYP2F1) or (CYP2C18) or (CYP2J2) or (CYP4F8) or (CYP1B1) or (CYP2A13) or (CYP4Z1) or (CYP4X1) or (CYP2S1) or (CYP3A43) or (CYP4F11) or (CYP4F12) | 9694844
RE3335R: RE3335 | ATP + Coenzyme A + 6,7-dihydro-5-oxo-12-epi-leukotriene B <=> AMP + Diphosphate + 5-oxo-12(R)-hydroxy-eicosa-8E,10E,14Z-trienoyl-CoA | endoplasmic reticulum | 6.2.1.3 | (SLC27A2) or (ACSL4) or (ACSL3) or (ACSL1) or (ACSL5) or (ACSL6) | 9784915
RE3345R: RE3345 | ATP + Coenzyme A + 6,7-dihydro-5-oxo-12-epi-leukotriene B <=> AMP + Diphosphate + 5-oxo-12(S)-hydroxy-eicosa-8E,10E,14Z-trienoyl-CoA | endoplasmic reticulum | 6.2.1.3 | (SLC27A2) or (ACSL4) or (ACSL3) or (ACSL1) or (ACSL5) or (ACSL6) | 9784915
RE3310C: RE3310 | Nicotinamide adenine dinucleotide phosphate + 6,7-dihydro-leukotriene B4 <=> proton + Nicotinamide adenine dinucleotide phosphate - reduced + 6,7-dihydro-5-oxo-leukotriene B4 | cytosol | 1.14.14.1 | - | 9694844
RE3335C: RE3335 | ATP + Coenzyme A + 6,7-dihydro-5-oxo-leukotriene B4 <=> AMP + Diphosphate + 5-oxo-12(R)-hydroxy-eicosa-8E,10E,14Z-trienoyl-CoA | cytosol | 6.2.1.3 | ACSL6 | 9784915
RE3310R: RE3310 | Nicotinamide adenine dinucleotide phosphate + 6,7-dihydro-leukotriene B4 <=> proton + Nicotinamide adenine dinucleotide phosphate - reduced + 6,7-dihydro-5-oxo-leukotriene B4 | endoplasmic reticulum | 1.14.14.1 | (CYP1A1) or (CYP1A2) or (CYP2E1) or (CYP3A4) or (CYP2C8) or (CYP2D6) or (CYP2A6) or (CYP19A1) or (CYP2C9) or (CYP4B1) or (CYP2B6) or (CYP3A5) or (CYP2A7) or (CYP3A7) or (CYP2F1) or (CYP2C18) or (CYP2J2) or (CYP4F8) or (CYP1B1) or (CYP2A13) or (CYP4Z1) or (CYP4X1) or (CYP2S1) or (CYP3A43) or (CYP4F11) or (CYP4F12) | 9694844
RE3338C: RE3338 | Nicotinamide adenine dinucleotide + 3(S),12(R)-dihydroxy-5-oxo-eicosa-8E,10E,14Z-trienoyl-CoA <=> proton + Nicotinamide adenine dinucleotide - reduced + 3,5-dioxo-12(R)-hydroxy-eicosa-8E,10E,14Z-trienoyl-CoA | cytosol | 1.1.1.35 | HSD17B10 | 7649996
RE3339C: RE3339 | Water + 3-oxo-10(R)-hydroxy-octadeca-6E,8E,12Z-trienoyl-CoA <=> proton + Coenzyme A + 3-oxo-10(R)-hydroxy-octadeca-6E,8E,12Z-trienoate | cytosol | 3.1.2.2 | (ACOT6) or (ACOT1) or (BAAT) | 11673457
RE3340C: RE3340 | Nicotinamide adenine dinucleotide + 3(S),12(S)-dihydroxy-5-oxo-eicosa-8E,10E,14Z-trienoyl-CoA <=> proton + Nicotinamide adenine dinucleotide - reduced + 3,5-dioxo-12(S)-hydroxy-eicosa-8E,10E,14Z-trienoyl-CoA | cytosol | 1.1.1.35 | HSD17B10 | 7649996
RE3343C: RE3343 | Water + 3-oxo-10(S)-hydroxy-octadeca-6E,8E,12Z-trienoyl-CoA <=> proton + Coenzyme A + 3-oxo-10(S)-hydroxy-octadeca-6E,8E,12Z-trienoate | cytosol | 3.1.2.2 | (ACOT6) or (ACOT1) or (BAAT) | 11673457
RE3421M: RE3421 | Prostaglandin J2 <=> delta12-Prostaglandin J2 | mitochondrion | - | - | 11786541, 8521498
RE3534M: RE3534 | Reduced glutathione + delta12-Prostaglandin J2 <=> S-(9-deoxy-delta9,12-PGD2)-glutathione | mitochondrion | 2.5.1.18 | (GSTZ1) or (MGST1) or (GSTK1) | 9755286
RE3434R: RE3434 | O2 + proton + Nicotinamide adenine dinucleotide phosphate - reduced + 10,11-dihydro-12-epi-leukotriene B4 => Water + Nicotinamide adenine dinucleotide phosphate + 20-OH-10,11-dihydro-leukotriene B4 | endoplasmic reticulum | 1.14.13.30 | (CYP4F2) or (CYP4F3) or (CYP4F22) | 8244977, 9862787
RE3436R: RE3436 | O2 + proton + Nicotinamide adenine dinucleotide phosphate - reduced + 20-OH-10,11-dihydro-leukotriene B4 => Water + Nicotinamide adenine dinucleotide phosphate + 10,11-dihydro-20-dihydroxy-LTB4 | endoplasmic reticulum | 1.14.13.30 | (CYP4F2) or (CYP4F3) or (CYP4F22) | 8244977, 9862787
RE3435R: RE3435 | O2 + proton + Nicotinamide adenine dinucleotide phosphate - reduced + 10,11-dihydro-20-dihydroxy-LTB4 => Water + Nicotinamide adenine dinucleotide phosphate + 10,11-dihydro-20-trihydroxy-leukotriene B4 | endoplasmic reticulum | 1.14.13.30 | (CYP4F2) or (CYP4F3) or (CYP4F22) | 8244977, 9862787
RE3444C: RE3444 | Water + 3(S),10(R)-OH-octadeca-6-trans-4,12-cis-trienoyl-CoA <=> proton + Coenzyme A + 3(S),10(R)-OH-octadeca-6-trans-4,12-cis-trienoate | cytosol | 3.1.2.2 | (ACOT6) or (ACOT1) or (BAAT) | 11673457
RE3446R: RE3446 | ATP + Coenzyme A + 10,11-dihydro-12-epi-leukotriene B4 <=> AMP + Diphosphate + 10,11-dihydro-LTB4-CoA | endoplasmic reticulum | 6.2.1.3 | (SLC27A2) or (ACSL4) or (ACSL3) or (ACSL1) or (ACSL5) or (ACSL6) | 9784915
RE3448C: RE3448 | Nicotinamide adenine dinucleotide + 3(S),5(S),12(R)-trihydroxy-eicosa-8-trans-6,14-cis-trienoyl-CoA <=> proton + Nicotinamide adenine dinucleotide - reduced + 3-oxo-5(S),12(R)-dihydroxy-eicosa-8-trans-6,14-cis-trienoyl-CoA | cytosol | 1.1.1.35 | HSD17B10 | 11368003, 9862787
RE3485C: RE3485 | O2 + timnodonate => 5-hydroperoxy-EPA | cytosol | 1.13.11.34 | - | 10617998
RE3486C: RE3486 | 5-hydroperoxy-EPA <=> Water + leukotriene A5 | cytosol | - | - | 8847485
RE3491C: RE3491 | Water + leukotriene A5 <=> leukotriene B5 | cytosol | 3.3.2.6 | - | 6096400, 6330066
RE3506C: RE3506 | O2 + proton + Nicotinamide adenine dinucleotide phosphate - reduced + leukotriene B5 => Water + Nicotinamide adenine dinucleotide phosphate + 20-hydroxy-leukotriene B5 | cytosol | 1.14.13.30 | - | 8847485
RE3492C: RE3492 | Water + leukotriene A5 <=> 5,12-dihydroxy-6E-LTB5 | cytosol | - | - | 8847485
RE3495C: RE3495 | Reduced glutathione + leukotriene A5 <=> leukotriene C5 | cytosol | 4.4.1.20 | - | 6096400, 6330066
RE3494C: RE3494 | Water + leukotriene C5 <=> L-glutamate(1-) + leukotriene D5 | cytosol | 2.3.2.2 | - | 6096400, 6330066
RE3493C: RE3493 | 2 proton + 5-hydroperoxy-EPA <=> Water + 5-HEPE | cytosol | - | - | 6330066
RE3502C: RE3502 | Nicotinamide adenine dinucleotide phosphate + 5-HEPE <=> proton + Nicotinamide adenine dinucleotide phosphate - reduced + 5-oxo-EPE | cytosol | 1.1.1.184 | (CBR3) or (CBR1) | 8847485
RE3485N: RE3485 | O2 + timnodonate => 5-hydroperoxy-EPA | nucleus | 1.13.11.34 | ALOX5 | 10617998
RE3488C: RE3488 | O2 + timnodonate => 15(R)-hydroperoxy-EPE | cytosol | 1.14.99.1 | - | 11034610
RE3488N: RE3488 | O2 + timnodonate => 15(R)-hydroperoxy-EPE | nucleus | 1.14.99.1 | (PTGS1) or (PTGS2) | 11034610
RE3488R: RE3488 | O2 + timnodonate => 15(R)-hydroperoxy-EPE | endoplasmic reticulum | 1.14.99.1 | (PTGS1) or (PTGS2) | 11034610
RE3488X: RE3488 | O2 + timnodonate => 15(R)-hydroperoxy-EPE | peroxisome | 1.14.99.1 | ACOX2 | 11034610
RE3490C: RE3490 | 2 proton + 15(S)-hydroperoxy-EPE <=> Water + 15(S)-HEPE | cytosol | - | - | 11034610
RE3496C: RE3496 | PGH3 <=> prostaglandin-e3 | cytosol | 5.3.99.3 | - | 12234478
RE3496N: RE3496 | PGH3 <=> Prostaglandin E3 | nucleus | 5.3.99.3 | PTGES3 | 12234478
RE3498N: RE3498 | O2 + 15(R)-HEPE => Water + 5(S),6(S)-epoxy-15(R)-HEPE | nucleus | 1.13.11.34 | ALOX5 | 11034610
RE3498R: RE3498 | O2 + 15(R)-HEPE => Water + 5(S),6(S)-epoxy-15(R)-HEPE | endoplasmic reticulum | 1.13.11.34 | - | 11034610
RE3500R: RE3500 | Water + 5(S),6(S)-epoxy-15(R)-HEPE <=> 15-epi-lipoxin B5 | endoplasmic reticulum | 3.3.2.9 | EPHX1 | 11034610
RE3501R: RE3501 | Water + 5(S),6(S)-epoxy-15(R)-HEPE <=> 15-epi-lipoxin A5 | endoplasmic reticulum | 3.3.2.9 | EPHX1 | 11034610
RE3500C: RE3500 | Water + 5(S),6(S)-epoxy-15(R)-HEPE <=> 15-epi-lipoxin B5 | cytosol | 3.3.2.9 | EPHX2 | 11034610
RE3500X: RE3500 | Water + 5(S),6(S)-epoxy-15(R)-HEPE <=> 15-epi-lipoxin B5 | peroxisome | 3.3.2.9 | EPHX2 | 11034610
RE3501C: RE3501 | Water + 5(S),6(S)-epoxy-15(R)-HEPE <=> 15-epi-lipoxin A5 | cytosol | 3.3.2.9 | EPHX2 | 11034610
RE3501X: RE3501 | Water + 5(S),6(S)-epoxy-15(R)-HEPE <=> 15-epi-lipoxin A5 | peroxisome | 3.3.2.9 | EPHX2 | 11034610
RE3502X: RE3502 | Nicotinamide adenine dinucleotide phosphate + 5-HEPE <=> proton + Nicotinamide adenine dinucleotide phosphate - reduced + 5-oxo-EPE | peroxisome | 1.1.1.184 | DHRS4 | 8847485
RE3503C: RE3503 | O2 + 18R-HEPE => Water + 5,6-epoxy,18R-HEPE | cytosol | 1.13.11.34 | - | 11034610
RE3499C: RE3499 | Water + 5,6-epoxy,18R-HEPE <=> 5,12,18R-TriHEPE | cytosol | - | - | 11034610
RE3503N: RE3503 | O2 + 18R-HEPE => Water + 5,6-epoxy,18R-HEPE | nucleus | 1.13.11.34 | ALOX5 | 11034610
RE3506R: RE3506 | O2 + proton + Nicotinamide adenine dinucleotide phosphate - reduced + leukotriene B5 => Water + Nicotinamide adenine dinucleotide phosphate + 20-hydroxy-leukotriene B5 | endoplasmic reticulum | 1.14.13.30 | (CYP4F2) or (CYP4F3) or (CYP4F22) | 8847485
RE3532C: RE3532 | Reduced glutathione + 9-deoxy-delta12-PGD2 <=> S-(9-deoxy-delta12-PGD2)-glutathione | cytosol | 2.5.1.18 | - | 9755286
RE3537C: RE3537 | proton + Nicotinamide adenine dinucleotide phosphate - reduced + S-(9-deoxy-delta12-PGD2)-glutathione <=> Nicotinamide adenine dinucleotide phosphate + S-(11-hydroxy-9-deoxy-delta12-PGD2)-glutathione | cytosol | 1.1.1.188 | - | 9755286
RE3532M: RE3532 | Reduced glutathione + 9-deoxy-delta12-PGD2 <=> S-(9-deoxy-delta12-PGD2)-glutathione | mitochondrion | 2.5.1.18 | (GSTZ1) or (MGST1) or (GSTK1) | 9755286
RE3533C: RE3533 | Reduced glutathione + Prostaglandin J2 <=> S-(PGJ2)-glutathione | cytosol | 2.5.1.18 | - | 9755286
RE3533M: RE3533 | Reduced glutathione + Prostaglandin J2 <=> S-(PGJ2)-glutathione | mitochondrion | 2.5.1.18 | (GSTZ1) or (MGST1) or (GSTK1) | 9755286
RE3534C: RE3534 | Reduced glutathione + delta12-Prostaglandin J2 <=> S-(9-deoxy-delta9,12-PGD2)-glutathione | cytosol | 2.5.1.18 | - | 9755286
RE3536C: RE3536 | proton + Nicotinamide adenine dinucleotide phosphate - reduced + S-(9-deoxy-delta9,12-PGD2)-glutathione <=> Nicotinamide adenine dinucleotide phosphate + S-(11-OH-9-deoxy-delta9,12-PGD2)-glutathione | cytosol | 1.1.1.188 | - | 9755286
RE3550X: RE3550 | proton + O2 + Nicotinamide adenine dinucleotide phosphate - reduced + leukotriene E4(1-) => Water + Nicotinamide adenine dinucleotide phosphate + 20-hydroxy-leukotriene E4(1-) | peroxisome | 1.14.13.34 | - | 12054595
RE3551X: RE3551 | Nicotinamide adenine dinucleotide + 20-hydroxy-leukotriene E4(1-) <=> proton + Nicotinamide adenine dinucleotide - reduced + 20-oxo-leukotriene E4 | peroxisome | 1.1.1.1 | - | 12054595
RE3552X: RE3552 | Nicotinamide adenine dinucleotide + Water + 20-oxo-leukotriene E4 <=> 2 proton + Nicotinamide adenine dinucleotide - reduced + 20-COOH-leukotriene E4 | peroxisome | 1.2.1.3 | - | 12054595
RE3577X: RE3577 | Coenzyme A + ATP + 20-COOH-leukotriene E4 <=> AMP + Diphosphate + CoA-20-COOH-LTE4 | peroxisome | 6.2.1.3 | (SLC27A2) or (ACSL4) or (ACSL3) or (ACSL1) or (ACSL5) or (ACSL6) | 9784915
RE3576X: RE3576 | O2 + CoA-20-COOH-LTE4 => Hydrogen peroxide + 18E-20-oxo-20-CoA-LTE4 | peroxisome | 1.3.3.6 | (ACOX3) or (ACAA1) or (ACOX2) or (ACOX1) | 12054595
RE3578X: RE3578 | Water + 18E-20-oxo-20-CoA-LTE4 <=> 18(R)-hydroxy-20-oxo-20-CoA-LTE4 | peroxisome | 4.2.1.17 | EHHADH | 12054595
RE3572X: RE3572 | proton + Nicotinamide adenine dinucleotide - reduced + CoA-20-COOH-18-oxo-LTE4 <=> Nicotinamide adenine dinucleotide + 18(R)-hydroxy-20-oxo-20-CoA-LTE4 | peroxisome | 1.1.1.35 | (HSD17B4) or (EHHADH) | 12054595
RE3554C: RE3554 | Reduced glutathione + prostaglandin-a2 <=> S-(PGA2)-glutathione | cytosol | 2.5.1.18 | - | 9755286
RE3554R: RE3554 | Reduced glutathione + Prostaglandin A2 <=> S-(PGA2)-glutathione | endoplasmic reticulum | 2.5.1.18 | (MGST3) or (MGST2) or (MGST1) | 9755286
RE3557M: RE3557 | Reduced glutathione + prostaglandin A1(1-) <=> S-(PGA1)-glutathione | mitochondrion | 2.5.1.18 | (GSTZ1) or (MGST1) or (GSTK1) | 9755286
RE3557R: RE3557 | Reduced glutathione + prostaglandin A1(1-) <=> S-(PGA1)-glutathione | endoplasmic reticulum | 2.5.1.18 | (MGST3) or (MGST2) or (MGST1) | 9755286
RE3560C: RE3560 | Water + 18-CoA-18-oxo-dinorleukotriene B4 <=> proton + Coenzyme A + omega-carboxy-trinor-leukotriene B4 | cytosol | 3.1.2.2 | (ACOT6) or (ACOT1) or (BAAT) | 11673457
RE3562X: RE3562 | Coenzyme A + ATP + 20-carboxy-leukotriene-B4 <=> AMP + Diphosphate + 20-CoA-20-oxo-leukotriene B4 | peroxisome | 6.2.1.3 | (SLC27A2) or (ACSL4) or (ACSL3) or (ACSL1) or (ACSL5) or (ACSL6) | 9784915
RE3561X: RE3561 | O2 + 20-CoA-20-oxo-leukotriene B4 => Hydrogen peroxide + 18E-20-oxo-20-CoA-LTB4 | peroxisome | 1.3.3.6 | (ACOX3) or (ACAA1) or (ACOX2) or (ACOX1) | 12054595
RE3563X: RE3563 | Water + 18E-20-oxo-20-CoA-LTB4 <=> 20-CoA-20-oxo-18R-hydroxyleucotriene B4 | peroxisome | 4.2.1.17 | EHHADH | 12054595
RE3564X: RE3564 | Nicotinamide adenine dinucleotide + 20-CoA-20-oxo-18R-hydroxyleucotriene B4 <=> proton + Nicotinamide adenine dinucleotide - reduced + 18,20-dioxo-20-CoA-leukotriene B4 | peroxisome | 1.1.1.35 | (HSD17B4) or (EHHADH) | 12054595
RE3564C: RE3564 | Nicotinamide adenine dinucleotide + 20-CoA-20-oxo-18R-hydroxyleucotriene B4 <=> proton + Nicotinamide adenine dinucleotide - reduced + 18,20-dioxo-20-CoA-leukotriene B4 | cytosol | 1.1.1.35 | HSD17B10 | 12054595
RE3566C: RE3566 | prostaglandin-a2 <=> prostaglandin-c2 | cytosol | - | - | 234423
RE3570C: RE3570 | 2 proton + 15-hydroperoxyeicosa-8Z,11Z,13E-trienoate <=> Water + 15-hydroxy-(8Z,11Z,13E)-eicosatrienoate | cytosol | - | - | 10617998, 1329675
RE3571C: RE3571 | 2 O2 + (8Z,11Z,14Z)-eicosatrienoic acid => prostaglandin G1 | cytosol | 1.14.99.1 | - | 9115911, 9732298
RE3571R: RE3571 | 2 O2 + (8Z,11Z,14Z)-eicosatrienoic acid => prostaglandin G1 | endoplasmic reticulum | 1.14.99.1 | (PTGS1) or (PTGS2) | 9115911, 9732298
RE3586X: RE3586 | Water + 13E-tetranor-16-oxo-16-CoA-LTE4 <=> proton + Coenzyme A + 13E-tetranor-16-carboxy-LTE4 | peroxisome | 3.1.2.2 | (ACOT8) or (ACOT4) or (BAAT) | 11673457
RE3587N: RE3587 | prostaglandin H1 <=> prostaglandin E1(1-) | nucleus | 5.3.99.3 | PTGES3 | 9115911, 9732298
RE3596M: RE3596 | proton + Nicotinamide adenine dinucleotide phosphate - reduced + 12-oxo-20-carboxy-leukotriene B4 <=> Nicotinamide adenine dinucleotide phosphate + 12-oxo-10,11-dihydro-20-COOH-LTB4 | mitochondrion | 1.1.1.184 | DHRS4 | 8244977, 9862787
RE3596X: RE3596 | proton + Nicotinamide adenine dinucleotide phosphate - reduced + 12-oxo-20-carboxy-leukotriene B4 <=> Nicotinamide adenine dinucleotide phosphate + 12-oxo-10,11-dihydro-20-COOH-LTB4 | peroxisome | 1.1.1.184 | DHRS4 | 8244977, 9862787
RE3597X: RE3597 | proton + Nicotinamide adenine dinucleotide phosphate - reduced + 20-carboxy-leukotriene-B4 <=> Nicotinamide adenine dinucleotide phosphate + 20-COOH-10,11-dihydro-LTB4 | peroxisome | 1.1.1.184 | DHRS4 | 8847485, 9862787